MegaModel for ASV00030;seqs=1023078;samples=1476 from 1 members (ModelSEED/MicrobiomeNotebooks): Methionine and cysteine metabolism
Organism: an organism or community that the file does not name
6 reactions and 6 genes.
The model file names no subsystems; reactions are grouped by the subsystem or pathway that their identifiers have in BiGG, VMH, KEGG or MetaCyc, so a group may be only a fragment of its pathway.

- 5 Methyltetrahydropteroyltri L glutamate + S-Adenosyl-L-homocysteine + H+ <=> S-Adenosyl-L-methionine + Tetrahydropteroyltri L glutamate in the cytosol. Methyltransferase (EC 2.1.1.-), encoded by g.239965.CDS.148.
- S-Adenosyl-L-homocysteine + H2O <=> S-Ribosyl-L-homocysteine + Adenine in the cytosol. S-adenosylhomocysteine nucleosidase reversible (EC 3.2.2.9), encoded by g.239965.CDS.269 and g.239965.CDS.269.
- 3-Mercaptolactate + NAD+ <=> 3-mercaptopyruvate + H+ + NADH in the cytosol. 3-Mercaptolactate:NAD+ Oxidoreductase (EC 1.1.1.27), encoded by g.239965.CDS.1318 or g.239965.CDS.414.
- L-Methionine Sulfoxide + Reduced thioredoxin <=> H2O + L-methionine + Oxidized thioredoxin in the cytosol. L-methionine-S-oxide reductase, reversible (EC 1.8.4.13, 1.8.4.14), encoded by g.239965.CDS.454.
- 5 Methyltetrahydropteroyltri L glutamate + L-homocysteine => L-methionine + Tetrahydropteroyltri L glutamate in the cytosol. 5 methyltetrahydropteroyltriglutamate homocysteine S methyltransferase (EC 2.1.1.14), encoded by g.239965.CDS.148.
- L-serine => Ammonium + Pyruvate in the cytosol. L-Serine Ammonia-Lyase Ec:4.3.1.17, encoded by g.239965.CDS.793 and g.239965.CDS.793.

Genes: g.239965.CDS.148, g.239965.CDS.269, g.239965.CDS.1318, g.239965.CDS.414, g.239965.CDS.454, g.239965.CDS.793